A KEGG organism pathway
Organism: Escherichia coli O17:K52:H18 UMN026 (ExPEC) (Prokaryotes > Bacteria > Enterobacteria > Escherichia)
The steps and any description are KEGG's general ones. This genome's genes are matched to them by orthology.

[Reactions]
* Chorismate <=> Isochorismate (R01717, EC 5.4.4.2). Catalysed by isochorismate synthase: entC (ECUMN_0687); menaquinone-specific isochorismate synthase: menF (ECUMN_2608).
* Isochorismate => (2S,3S)-2,3-Dihydro-2,3-dihydroxybenzoate. Isochorismate + H2O <=> (2S,3S)-2,3-Dihydro-2,3-dihydroxybenzoate + Pyruvate (R03037, EC 3.3.2.1). Catalysed by bifunctional isochorismate lyase / aryl carrier protein: entB (ECUMN_0689).
* (2S,3S)-2,3-Dihydro-2,3-dihydroxybenzoate => 2,3-Dihydroxybenzoate. (2S,3S)-2,3-Dihydro-2,3-dihydroxybenzoate + NAD+ <=> 2,3-Dihydroxybenzoate + NADH + H+ (R01505, EC 1.3.1.28). Catalysed by 2,3-dihydro-2,3-dihydroxybenzoate dehydrogenase: entA (ECUMN_0690).
* 2,3-Dihydroxybenzoate => Enterochelin. 6 ATP + 3 2,3-Dihydroxybenzoate + 3 L-Serine <=> Enterochelin + 6 AMP + 6 Diphosphate (R07644, EC 6.3.2.14). Catalysed by bifunctional isochorismate lyase / aryl carrier protein: entB; enterobactin synthetase component D / holo-[acyl-carrier protein] synthase: entD (ECUMN_0675); 2,3-dihydroxybenzoate---[aryl-carrier protein] ligase: entE (ECUMN_0688); L-serine---[L-seryl-carrier protein] ligase: entF (ECUMN_0680).
* Isochorismate => Salicylate. Isochorismate <=> Salicylate + Pyruvate (R06602, EC 4.2.99.21). Catalysed by salicylate synthetase: irp (ECUMN_2268).

[Other genes on the map]
* ybdB (ECUMN_0691): putative esterase [K24147]
* irp (ECUMN_2277): salicyl-AMP ligase YbtE [K04783; EC 6.3.2.-]
* irp (ECUMN_2273): High-molecular-weight nonribosomal peptide/polyketide synthetase 2 (HMWP2) [K04784]
* irp (ECUMN_2275): Thiazolinyl-S-HMWP1 reductase YbtU [K04785]
* irp (ECUMN_2274): High-molecular-weight nonribosomal peptide/polyketide synthetase 1 (HMWP1) [K04786]

Name of this pathway: Biosynthesis of siderophore group nonribosomal peptides - Escherichia coli O17:K52:H18 UMN026 (ExPEC)
KEGG pathway eum01053
Class: Metabolism > Metabolism of terpenoids and polyketides
